Histidine metabolism in Streptococcus mutans 11A1
Subsystem of AGORA2 Streptococcus mutans 11A1, a genome-scale metabolic model of Streptococcus mutans 11A1, version 2.01. It holds 15 reactions and 17 genes.

- ATP + 5-Phospho-alpha-D-ribose 1-diphosphate => Diphosphate + 1-(5-Phosphoribosyl)-ATP in the cytosol. ATP phosphoribosyltransferase (EC 2.4.2.17), encoded by 857155.3.1538_1.peg or 857155.3.1539_2.peg. MetaNetX MNXR68424.
- H2O + 1-(5-Phosphoribosyl)-ATP => H+ + Diphosphate + 1-(5-Phosphoribosyl)-AMP in the cytosol. phosphoribosyl-ATP pyrophosphatase (EC 3.6.1.31), encoded by 857155.3.178_4.peg. MetaNetX MNXR4426.
- H2O + 1-(5-Phosphoribosyl)-AMP => 1-(5-Phosphoribosyl)-5-[(5-phosphoribosylamino)methylideneamino]imidazole-4-carboxamide in the cytosol. phosphoribosyl-AMP cyclohydrolase (EC 3.5.4.19), encoded by 857155.3.180_5.peg. MetaNetX MNXR4424.
- 1-(5-Phosphoribosyl)-5-[(5-phosphoribosylamino)methylideneamino]imidazole-4-carboxamide <=> 5-[(5-phospho-1-deoxyribulos-1-ylamino)methylideneamino]-1-(5-phosphoribosyl)imidazole-4-carboxamide in the cytosol. 1-(5-phosphoribosyl)-5-[(5-phosphoribosylamino)methylideneamino)imidazole-4-carboxamide isomerase (EC 5.3.1.16), encoded by 857155.3.182_6.peg. MetaNetX MNXR4439.
- L-glutamine + 5-[(5-phospho-1-deoxyribulos-1-ylamino)methylideneamino]-1-(5-phosphoribosyl)imidazole-4-carboxamide => 5-Amino-1-(5-Phospho-D-ribosyl)imidazole-4-carboxamide + D-erythro-1-(Imidazol-4-yl)glycerol 3-phosphate + L-glutamate + H+ in the cytosol. Imidazole-glycerol-3-phosphate synthase (EC 2.4.2.-), encoded by 857155.3.1533_7.peg. MetaNetX MNXR31741.
- D-erythro-1-(Imidazol-4-yl)glycerol 3-phosphate => H2O + 3-(Imidazol-4-yl)-2-oxopropyl phosphate in the cytosol. imidazoleglycerol-phosphate dehydratase (EC 4.2.1.19), encoded by 857155.3.1535_8.peg. MetaNetX MNXR3090.
- 2-Oxoglutarate + L-Histidinol phosphate <=> L-glutamate + 3-(Imidazol-4-yl)-2-oxopropyl phosphate in the cytosol. Histidinol-phosphate aminotransferase (EC 2.6.1.9), encoded by 857155.3.1540_9.peg. MetaNetX MNXR31722.
- N-Formimidoyl-L-glutamate + H2O + H+ => Formamide + L-glutamate in the cytosol. formimidoylglutamase (EC 3.5.3.8), encoded by SMU3_RS02605. MetaNetX MNXR33152.
- H2O + L-Histidinol phosphate => L-Histidinol + phosphate in the cytosol. histidinol-phosphatase (EC 3.1.3.15), encoded by 857155.3.61_11.peg. MetaNetX MNXR2969.
- H2O + L-Histidinol + 2 NAD+ => 3 H+ + L-histidine + 2 NADH in the cytosol. histidinol dehydrogenase (EC 1.1.1.23), encoded by 857155.3.1537_15.peg. MetaNetX MNXR2968.
- H+ + L-histidine => CO2 + Histamine in the cytosol. Histidine Decarboxylase (EC 4.1.1.22, 4.1.1.28), encoded by ppc or SMU3_RS03020. Rhea 20843; KEGG R01167; MetaNetX MNXR100581.
- L-Histidinol + NAD+ <=> H+ + L-Histidinal + NADH in the cytosol. L-histidinol:NAD+ oxidoreductase, encoded by (WP_002274520.1 or SMU3_RS01810) or (WP_002274520.1 or SMU3_RS01810). MetaNetX MNXR58251.
- H2O + L-Histidinal + NAD+ => 2 H+ + L-histidine + NADH in the cytosol. L-histidinal:NAD+ oxidoreductase, encoded by (WP_002274520.1 or SMU3_RS01810) or (WP_002274520.1 or SMU3_RS01810). MetaNetX MNXR59227.
- H2O + Indole-3-acetamide => indole-3-acetate + Ammonium in the cytosol. iad[c] amidohydrolase (EC 3.5.1.4), encoded by SMU3_RS08815. MetaNetX MNXR81679.
- H2O + N-Formyl-L-aspartate <=> L-aspartate + Formate in the cytosol. N-Formyl-L-aspartate amidohydrolase, encoded by SMU3_RS04570.